# Cardiolipin Biosynthesis CL(18:2(9Z,12Z)/18:0/20:2(11Z,14Z)/18:1(9Z)) (SMP0657196)

Organism: Rattus norvegicus
Category: Metabolite Pathway / Metabolic
Propagated by homology from SMP0217295

## Summary
Cardiolipin (CL) is an important component of the inner mitochondrial membrane where it constitutes about 20% of the total lipid composition. It is essential for the optimal function of numerous enzymes that are involved in mitochondrial energy metabolism (Wikipedia). Cardiolipin biosynthesis occurs mainly in the mitochondria, but there also exists an alternative synthesis route for CDP-diacylglycerol that takes place in the endoplasmic reticulum. This second route may supplement this pathway. All membrane-localized enzymes are coloured dark green in the image. First, dihydroxyacetone phosphate (or glycerone phosphate) from glycolysis is used by the cytosolic enzyme glycerol-3-phosphate dehydrogenase [NAD(+)] to synthesize sn-glycerol 3-phosphate. Second, the mitochondrial outer membrane enzyme glycerol-3-phosphate acyltransferase esterifies an acyl-group to the sn-1 position of sn-glycerol 3-phosphate to form 1-acyl-sn-glycerol 3-phosphate (lysophosphatidic acid or LPA). Third, the enzyme 1-acyl-sn-glycerol-3-phosphate acyltransferase converts LPA into phosphatidic acid (PA or 1,2-diacyl-sn-glycerol 3-phosphate) by esterifying an acyl-group to the sn-2 position of the glycerol backbone. PA is then transferred to the inner mitochondrial membrane to continue cardiolipin synthesis. Fourth, magnesium-dependent phosphatidate cytidylyltransferase catalyzes the conversion of PA into CDP-diacylglycerol. Fifth, CDP-diacylglycerol--glycerol-3-phosphate 3-phosphatidyltransferase synthesizes phosphatidylglycerophosphate (PGP). Sixth, phosphatidylglycerophosphatase and protein-tyrosine phosphatase dephosphorylates PGP to form phosphatidylglycerol (PG). Last, cardiolipin synthase catalyzes the synthesis of cardiolipin by transferring a phosphatidyl group from a second CDP-diacylglycerol to PG. It requires a divalent metal cation cofactor.

## References
PMID 15057822, PMID 22673903, PMID 15489334, PMID 15632090